A KEGG organism pathway
Organism: Alcaligenes faecalis JQ135 (Prokaryotes > Bacteria > Betaproteobacteria > Alcaligenes)
Projected from a reference pathway through KEGG orthologs, so not all of it need apply to this organism.

Reactions:
* D-Glucose 1-phosphate => UDP-glucose. UTP + D-Glucose 1-phosphate <=> Diphosphate + UDP-glucose (R00289, EC 2.7.7.9). Catalysed by UTP--glucose-1-phosphate uridylyltransferase: galU (AFA_01205).
* 2,5-Dioxopentanoate => 2-Oxoglutarate. 2,5-Dioxopentanoate + NAD+ + H2O <=> 2-Oxoglutarate + NADH + H+ (R11768, EC 1.2.1.-). Catalysed by alpha-ketoglutaric semialdehyde dehydrogenase: AFA_17820.
* D-Ribulose 5-phosphate <=> D-Xylulose 5-phosphate (R01529, EC 5.1.3.1). Catalysed by ribulose-phosphate 3-epimerase: AFA_01375.
* D-Ribulose 1-phosphate <=> Glycerone phosphate + Glycolaldehyde (R12696, EC 4.1.2.17). Catalysed by L-fuculose-phosphate aldolase: AFA_16875, AFA_02515.

Compounds on the reference map, across all species:
Pyruvate; 2-Oxoglutarate; UDP-glucose; D-Glucose 1-phosphate; Glycerone phosphate; Glycerol; UDP-glucuronate; D-Xylose; D-Glucuronate; D-Ribulose 5-phosphate; 2-Dehydro-3-deoxy-D-gluconate; D-Arabinose; D-Xylulose 5-phosphate; L-Arabinose; Glycolaldehyde; D-Ribulose; D-Xylulose; L-Xylulose; D-Galacturonate; Xylitol; 2,5-Dioxopentanoate; Pectate; Ribitol; D-Lyxose; D-Xylonate; L-Ribulose; D-Mannonate; L-Arabitol; D-Tagaturonate; 3-Dehydro-L-gulonate; Pectin; CDP-ribitol; L-Gulonate; D-Altronate; D-Fructuronate; D-Ribitol 5-phosphate; L-Ribulose 5-phosphate; L-Lyxose; D-Arabitol; D-Xylonolactone; Digalacturonate; L-Glyceraldehyde; D-Xylono-1,4-lactone; beta-D-Glucuronoside; L-Xylulose 5-phosphate; 2-Dehydro-3-deoxy-D-xylonate; 5-Dehydro-4-deoxy-D-glucuronate; (4S)-4,6-Dihydroxy-2,5-dioxohexanoate; (4R,5S)-4,5,6-Trihydroxy-2,3-dioxohexanoate; D-Glucuronate 1-phosphate; L-Xylonate; L-Lyxonate; 4-(4-Deoxy-alpha-D-gluc-4-enuronosyl)-D-galacturonate; L-Xylulose 1-phosphate; 3-Dehydro-L-gulonate 6-phosphate; L-Galactonate; 2-Dehydro-3-deoxy-L-galactonate; 3,6-Anhydro-alpha-L-galactopyranose; 3,6-Anhydro-L-galactonate; D-Ribulose 1-phosphate; 4-Deoxy-L-threo-hex-4-enopyranuronate

The pathway described above: Pentose and glucuronate interconversions - Alcaligenes faecalis JQ135
KEGG pathway afq00040
Class: Metabolism > Carbohydrate metabolism

Related pathways:
* Glycolysis / Gluconeogenesis; Citrate cycle (TCA cycle); Pentose phosphate pathway; Galactose metabolism; Amino sugar and nucleotide sugar metabolism; Glycerolipid metabolism; Inositol phosphate metabolism; Riboflavin metabolism
